Pichia pastoris genome-scale metabolic model (pkocabas80/iPichia2): Pyridoxine Metabolism
Organism: Komagataella pastoris
9 reactions and 6 genes.

reaction | equation | compartment | EC | gene rule | PMID
PYDXS: pyridoxal 5'-phosphate synthase (glutamine hydrolysing) | l-glutamine + glyceraldehyde 3-phosphate + d-ribulose 5-phosphate => 3 H2O + h+ + phosphate + l-glutamate + pyridoxal 5'-phosphate | cytosol | 4.3.3.6 | PAS_chr1-4_0393 | -
OHPBAT: O-Phospho-4-hydroxy-L-threonine:2-oxoglutarate aminotransferase | l-glutamate + 2-oxo-3-hydroxy-4-phosphobutanoate <=> 2-oxoglutarate + o-phospho-4-hydroxy-l-threonine | cytosol | 2.6.1.52 | PAS_chr3_0566 | -
PDX5PO: pyridoxine 5'-phosphate oxidase | oxygen + pyridoxine 5'-phosphate <=> pyridoxal 5'-phosphate + Hydrogen peroxide | cytosol | 1.4.3.5 | PAS_chr4_0981 | -
PYDAMK: pyridoxamine kinase | ATP + pyridoxamine => h+ + ADP + pyridoxamine 5'-phosphate | cytosol | 2.7.1.35 | PAS_chr1-4_0144 or PAS_chr2-1_0273 | -
PYAM5PO: pyridoxamine 5'-phosphate oxidase | H2O + oxygen + pyridoxamine 5'-phosphate => ammonium + pyridoxal 5'-phosphate + Hydrogen peroxide | cytosol | 1.4.3.5 | PAS_chr4_0981 | -
PYDXNDH: pyridoxine dehydrogenase | h+ + NADPH + pyridoxal => NADP+ + pyridoxine | cytosol | 1.1.1.65 | PAS_chr4_0550 | -
PYDXNK: pyridoxine kinase | ATP + pyridoxine => h+ + ADP + pyridoxine 5'-phosphate | cytosol | 2.7.1.35 | PAS_chr1-4_0144 or PAS_chr2-1_0273 | -
PYDXNO: pyridoxine oxidase | oxygen + pyridoxine => pyridoxal + Hydrogen peroxide | cytosol | 1.4.3.5 | PAS_chr4_0981 | - Closed in the default model.
PYDXK: pyridoxal kinase | ATP + pyridoxal => h+ + ADP + pyridoxal 5'-phosphate | cytosol | 2.7.1.35 | PAS_chr1-4_0144 or PAS_chr2-1_0273 | -